# Cardiolipin Biosynthesis CL(13:0/i-16:0/20:0/23:0) (SMP0198081)

Organism: Homo sapiens
Category: Metabolite Pathway / Metabolic

## Description
Cardiolipin (CL) is an important component of the inner mitochondrial membrane where it constitutes about 20% of the total lipid composition. It is essential for the optimal function of numerous enzymes that are involved in mitochondrial energy metabolism (Wikipedia). Cardiolipin biosynthesis occurs mainly in the mitochondria, but there also exists an alternative synthesis route for CDP-diacylglycerol that takes place in the endoplasmic reticulum. This second route may supplement this pathway. All membrane-localized enzymes are coloured dark green in the image. First, dihydroxyacetone phosphate (or glycerone phosphate) from glycolysis is used by the cytosolic enzyme glycerol-3-phosphate dehydrogenase [NAD(+)] to synthesize sn-glycerol 3-phosphate. Second, the mitochondrial outer membrane enzyme glycerol-3-phosphate acyltransferase esterifies an acyl-group to the sn-1 position of sn-glycerol 3-phosphate to form 1-acyl-sn-glycerol 3-phosphate (lysophosphatidic acid or LPA). Third, the enzyme 1-acyl-sn-glycerol-3-phosphate acyltransferase converts LPA into phosphatidic acid (PA or 1,2-diacyl-sn-glycerol 3-phosphate) by esterifying an acyl-group to the sn-2 position of the glycerol backbone. PA is then transferred to the inner mitochondrial membrane to continue cardiolipin synthesis. Fourth, magnesium-dependent phosphatidate cytidylyltransferase catalyzes the conversion of PA into CDP-diacylglycerol. Fifth, CDP-diacylglycerol--glycerol-3-phosphate 3-phosphatidyltransferase synthesizes phosphatidylglycerophosphate (PGP). Sixth, phosphatidylglycerophosphatase and protein-tyrosine phosphatase dephosphorylates PGP to form phosphatidylglycerol (PG). Last, cardiolipin synthase catalyzes the synthesis of cardiolipin by transferring a phosphatidyl group from a second CDP-diacylglycerol to PG. It requires a divalent metal cation cofactor.

## References
PMID 16678169, PMID 21173190, PMID 22409430, PMID 18238778, PMID 16460752, PMID 24549054, PMID 7772607, PMID 14702039, PMID 17974005